Lipopolysaccharide biosynthesis in Escherichia coli O104 H4 str 11 02913
Subsystem of AGORA2 Escherichia coli O104 H4 str 11 02913, a genome-scale metabolic model of Escherichia coli O104 H4 str 11 02913, version 2.01. It holds 31 reactions and 32 genes.

reaction | equation | compartment | EC | gene rule | PMID
Glucosyltransferase IV, reversible | phosphate + Sucrose ⇌ D-Fructose + D-Glucose 1-phosphate | cytosol | 2.4.1.- | WP_000810500.1 | -
3-deoxy-D-manno-octulosonic-acid 8-phosphate synthease, reversible | D-Arabinose 5-phosphate + H2O + Phosphoenolpyruvate ⇌ 3-Deoxy-D-manno-octulosonate 8-phosphate + phosphate | cytosol | 2.5.1.55 | BAE57_RS01200 | -
3-deoxy-manno-octulosonate-8-phosphatase | H2O + 3-Deoxy-D-manno-octulosonate 8-phosphate → 3-Deoxy-D-manno-2-octulosonate + phosphate | cytosol | 3.1.3.45 | BAE57_RS04895 | -
3-deoxy-manno-octulosonate cytidylyltransferase | CTP + 3-Deoxy-D-manno-2-octulosonate → CMP-3-deoxy-D-manno-octulosonate + Diphosphate | cytosol | 2.7.7.38 | (BAE57_RS17140 or WP_000011590.1) or (BAE57_RS19405 or BAE57_RS12995 or WP_000922446.1) | -
3-deoxy-D-manno-octulosonic acid transferase | CMP-3-deoxy-D-manno-octulosonate + KDO-lipid IV(A) ⇌ CMP + H+ + KDO(2)-lipid IV(A) | cytosol | 2.4.99.13 | - | -
Endotoxin Synthesis (lauroyl transferase) | Dodecanoyl-ACP (n-C12:0ACP) + KDO(2)-lipid IV(A) → acyl carrier protein + KDO(2)-lipid IV(A) with laurate | cytosol | 2.3.1.- | BAE57_RS26050 or BAE57_RS11525 or BAE57_RS22750 or WP_000183365.1 or BAE57_RS00475 | -
Endotoxin Synthesis (myristoyl transferase) | KDO(2)-lipid IV(A) with laurate + Myristoyl-ACP (n-C14:0ACP) → acyl carrier protein + KDO(2)-lipid (A) | cytosol | 2.3.1.- | - | -
heptosyltransferase I (LPS core synthesis) | ADP-L-glycero-D-manno-heptose + KDO(2)-lipid (A) → ADP + H+ + heptosyl-kdo2-lipidA | cytosol | 2.4.1.- | BAE57_RS07210 | -
heptosyltransferase II (LPS core synthesis) | ADP-L-glycero-D-manno-heptose + heptosyl-kdo2-lipidA → ADP + H+ + heptosyl-heptosyl-kdo2-lipidA | cytosol | 2.4.1.- | BAE57_RS07205 | -
LPS heptose kinase I (LPS core synthesis) | ATP + heptosyl-heptosyl-kdo2-lipidA → ADP + H+ + phospho-heptosyl-heptosyl-kdo2-lipidA | cytosol | 2.7.1.166 | BAE57_RS07240 | -
heptosyltransferase III (LPS core synthesis) | ADP-L-glycero-D-manno-heptose + phospho-heptosyl-heptosyl-kdo2-lipidA → ADP + H+ + heptosyl-phospho-heptosyl-heptosyl-kdo2-lipidA | cytosol | 2.4.1.- | BAE57_RS07250 | -
LPS heptose kinase II (LPS core synthesis) | ATP + heptosyl-phospho-heptosyl-heptosyl-kdo2-lipidA → ADP + H+ + phospho-heptosyl-phospho-heptosyl-heptosyl-kdo2-lipidA | cytosol | 2.7.1.167 | BAE57_RS07230 | -
3-deoxy-D-manno-octulosonic acid transferase III (LPS core biosynthesis) | CMP-3-deoxy-D-manno-octulosonate + phospho-heptosyl-phospho-heptosyl-heptosyl-kdo2-lipidA → CMP + H+ + kdo-phospho-heptosyl-phospho-heptosyl-heptosyl-kdo2-lipidA | cytosol | 2.4.99.12 | - | -
rhamnosyltransferase I (LPS core biosynthesis) | dTDP-L-rhamnose + kdo-phospho-heptosyl-phospho-heptosyl-heptosyl-kdo2-lipidA → dTDP + H+ + inner core oligosaccharide lipid A (E coli) | cytosol | 2.4.1.- | - | -
glucosyltransferase I (LPS core synthesis) | inner core oligosaccharide lipid A (E coli) + UDPglucose → glucosyl-inner core oligosaccharide lipid A + H+ + UDP | cytosol | 2.4.1.- | BAE57_RS07245 | -
galactosyltransferase I (LPS core synthesis) | glucosyl-inner core oligosaccharide lipid A + UDPglucose → galactosyl-glucosyl-inner core oligosaccharide lipid A + H+ + UDP | cytosol | 2.4.1.- | - | -
glucosyltransferase II (LPS core synthesis) | galactosyl-glucosyl-inner core oligosaccharide lipid A + UDPglucose → glucosyl-galactosyl-glucosyl-inner core oligosaccharide lipid A + H+ + UDP | cytosol | 2.4.1.- | BAE57_RS07235 | -
glucosyltransferase III (LPS core synthesis) | glucosyl-galactosyl-glucosyl-inner core oligosaccharide lipid A + UDPglucose → glucosyl-glucosyl-galactosyl-glucosyl-inner core oligosaccharide lipid A + H+ + UDP | cytosol | 2.4.1.- | - | -
heptosyltransferase IV (LPS core synthesis) | ADP-L-glycero-D-manno-heptose + glucosyl-glucosyl-galactosyl-glucosyl-inner core oligosaccharide lipid A → ADP + core oligosaccharide lipid A + H+ | cytosol | 2.4.1.56 | BAE57_RS07220 | -
3-deoxy-D-manno-octulosonic acid transferase | CMP-3-deoxy-D-manno-octulosonate + 2,3,23-Tetrakis(beta-hydroxymyristoyl)-D-glucosaminyl-1,6-beta-D-glucosamine 1,4-bisphosphate → CMP + H+ + KDO-lipid IV(A) | cytosol | 2.4.99.12 | - | -
sedoheptulose 7-phosphate isomerase (reversible) | Sedoheptulose 7-phosphate ⇌ D-Glycero-D-manno-heptose 7-phosphate | cytosol | 5.3.1.- | - | -
D-glycero-D-manno-heptose 7-phosphate kinase | ATP + D-Glycero-D-manno-heptose 7-phosphate → ADP + D-Glycero-D-manno-heptose 1,7-bisphosphate + H+ | cytosol | 2.7.1.167, 2.7.7.70 | - | -
D-glycero-D-manno-heptose 1,7-bisphosphate phosphatase | D-Glycero-D-manno-heptose 1,7-bisphosphate + H2O → D-Glycero-D-manno-heptose 1-phosphate + phosphate | cytosol | 3.1.3.82, 3.1.3.83 | BAE57_RS13135 or WP_001299673.1 | -
D-glycero-D-manno-hepose 1-phosphate adenyltransferase | ATP + D-Glycero-D-manno-heptose 1-phosphate + H+ → ADP-D-glycero-D-manno-heptose + Diphosphate | cytosol | 2.7.1.167, 2.7.7.70 | - | -
ADP-D-glycero-D-manno-heptose epimerase | ADP-D-glycero-D-manno-heptose → ADP-L-glycero-D-manno-heptose | cytosol | 5.1.3.20 | BAE57_RS07200 | -
dTDP-4-dehydrorhamnose reductase, reversible | dTDP-4-dehydro-6-deoxy-L-mannose(2-) + H+ + NADPH ⇌ dTDP-L-rhamnose + NADP+ | cytosol | 1.1.1.133 | - | -
UDP-3-O-acetylglucosamine deacetylase | H2O + UDP-3-O-(3-hydroxytetradecanoyl)-N-acetylglucosamine → Acetate + UDP-3-O-(3-hydroxytetradecanoyl)-D-glucosamine | cytosol | 3.5.1.108 | WP_000595482.1 or BAE57_RS12605 | -
UDP-3-O-(3-hydroxymyristoyl)glucosamine acyltransferase | (R)-3-Hydroxytetradecanoyl-[acyl-carrier protein] + UDP-3-O-(3-hydroxytetradecanoyl)-D-glucosamine → acyl carrier protein + H+ + UDP-2,3-bis(3-hydroxytetradecanoyl)glucosamine | cytosol | 2.3.1.191 | BAE57_RS13015 | -
Lipid A disaccaride synthase | 2,3-Bis(3-hydroxytetradecanoyl)-beta-D-glucosaminyl 1-phosphate + UDP-2,3-bis(3-hydroxytetradecanoyl)glucosamine → H+ + Lipid A Disaccharide + UDP | cytosol | 2.4.1.182 | WP_000139667.1 or BAE57_RS13030 | -
Tetraacyldisaccharide 4kinase | ATP + Lipid A Disaccharide → ADP + H+ + 2,3,23-Tetrakis(beta-hydroxymyristoyl)-D-glucosaminyl-1,6-beta-D-glucosamine 1,4-bisphosphate | cytosol | 2.7.1.130 | BAE57_RS17125 or WP_000570540.1 | -
UDP-sugar hydrolase | H2O + UDP-2,3-bis(3-hydroxytetradecanoyl)glucosamine → 2 H+ + 2,3-Bis(3-hydroxytetradecanoyl)-beta-D-glucosaminyl 1-phosphate + UMP | cytosol | 3.6.1.45 | BAE57_RS14870 | -

Genes: BAE57_RS07200, BAE57_RS26050, BAE57_RS11525, BAE57_RS22750, WP_000183365.1, BAE57_RS00475, BAE57_RS07245, BAE57_RS07235, WP_000810500.1, BAE57_RS13135, WP_001299673.1, BAE57_RS07240, BAE57_RS07230, BAE57_RS07210, BAE57_RS07205, BAE57_RS07250, BAE57_RS07220, BAE57_RS17140, WP_000011590.1, BAE57_RS19405, BAE57_RS12995, WP_000922446.1, BAE57_RS04895, BAE57_RS01200, WP_000139667.1, BAE57_RS13030, BAE57_RS17125, WP_000570540.1, BAE57_RS13015, WP_000595482.1, BAE57_RS12605, BAE57_RS14870